Methylglyoxal Metabolism in an organism or community that the file does not name
Subsystem of SRR9206107.asm1 (Gibbons-Lab/2021_microbiome_course_data), a genome-scale metabolic model of an organism or community that the file does not name. It holds 7 reactions and 11 genes.
The model file names no subsystems; reactions are grouped by the subsystem or pathway that their identifiers have in BiGG, VMH, KEGG or MetaCyc, so a group may be only a fragment of its pathway.

reaction | equation | compartment | EC | gene rule | PMID
AACTOOR: Aminoacetone:oxygen oxidoreductase(deaminating)(flavin-containing) | Aminoacetone + H2O + O2 -> Hydrogen peroxide + Methylglyoxal + Ammonium | cytosol | 1.4.3.21, 1.4.3.4, 1.4.3.6 | - | -
ALR2: Aldose reductase (methylglyoxal) | H+ + Methylglyoxal + NADPH -> Acetol cytosol + NADP+ | cytosol | 1.1.1.- | k141_16_24 or k141_16_26 or k141_16_27 or k141_16_36 or k141_52_20 or k141_61_58 or k141_79_5 | -
LALDO2x: D-Lactaldehyde:NAD+ 1-oxidoreductase | H+ + Methylglyoxal + NADH -> D-Lactaldehyde + NAD+ | cytosol | 1.1.1.78, 1.1.1.79 | k141_16_26 or k141_61_58 | -
LCARR: Lacaldehyde reductase (R-propane-1,2-diol forming) | H+ + D-Lactaldehyde + NADH <-> (R)-Propane-1,2-diol + NAD+ | cytosol | 1.1.1.77 | k141_106_183 or k141_16_26 or k141_61_58 | -
LGTHL: Lactoylglutathione lyase | Reduced glutathione + Methylglyoxal -> (R)-S-Lactoylglutathione | cytosol | 4.4.1.5 | k141_86_171 | -
GLYOX: Hydroxyacylglutathione hydrolase | H2O + (R)-S-Lactoylglutathione -> Reduced glutathione + H+ + D-Lactate | cytosol | 3.1.2.6 | k141_33_40 | -
MGSA: Methylglyoxal synthase | Dihydroxyacetone phosphate -> Methylglyoxal + Phosphate | cytosol | 4.2.3.3 | k141_7_26 (can also be spontaneous) | -